Galactose metabolism in Lactobacillus apis
Subsystem of Lactobacillus apis strain R-53131 (Tjmoutinho/Lactobacillus), a genome-scale metabolic model of Lactobacillus apis. It holds 17 reactions and 14 genes.
The model file names no subsystems; reactions are grouped by the subsystem or pathway that their identifiers have in BiGG, VMH, KEGG or MetaCyc, so a group may be only a fragment of its pathway.

1. UTP:D-Tagatose 6-phosphate 1-phosphotransferase, EC 2.7.1.11
   UTP + D-Tagatose 6-phosphate <-> UDP + H+ + D-Tagatose 1,6-biphosphate  (cytosol)
   Genes: 303541_._4_._peg_._1280 or 303541_._4_._peg_._1281

2. CTP:D-Tagatose 6-phosphate 1-phosphotransferase, EC 2.7.1.11
   CTP + D-Tagatose 6-phosphate <-> H+ + CDP + D-Tagatose 1,6-biphosphate  (cytosol)
   Genes: 303541_._4_._peg_._1280 or 303541_._4_._peg_._1281

3. ATP:D-tagatose-6-phosphate 1-phosphotransferase, EC 2.7.1.11, 2.7.1.144, 2.7.1.56
   ATP + D-Tagatose 6-phosphate <-> ADP + H+ + D-Tagatose 1,6-biphosphate  (cytosol)
   Genes: 303541_._4_._peg_._963 or 303541_._4_._peg_._375 or (303541_._4_._peg_._1280 or 303541_._4_._peg_._1281) or 303541_._4_._peg_._1440

4. ITP:D-Tagatose 6-phosphate 1-phosphotransferase, EC 2.7.1.11
   ITP + D-Tagatose 6-phosphate <-> H+ + IDP + D-Tagatose 1,6-biphosphate  (cytosol)
   Genes: 303541_._4_._peg_._1280 or 303541_._4_._peg_._1281

5. D-tagatose 1,6-bisphosphate D-glyceraldehyde-3-phosphate-lyase (glycerone-phosphate-forming), EC 4.1.2.40
   D-Tagatose 1,6-biphosphate <-> Glycerone-phosphate + Glyceraldehyde3-phosphate  (cytosol)
   Genes: 303541_._4_._peg_._1532

6. 3-O-alpha-D-Galactosyl-1D-myo-inositol galactohydrolase, EC 3.2.1.22
   H2O + Galactinol <-> Galactose + L-Inositol  (cytosol)
   Genes: 303541_._4_._peg_._1205

7. Epimelibiose galactohydrolase, EC 3.2.1.22
   H2O + Epimelibiose <-> Galactose + D-Mannose  (cytosol)
   Genes: 303541_._4_._peg_._1205

8. melibiose galactohydrolase, EC 3.2.1.22
   H2O + Melibiose <-> D-Glucose + Galactose  (cytosol)
   Genes: 303541_._4_._peg_._1205

9. Galactosylglycerol galactohydrolase, EC 3.2.1.22
   H2O + Galactosylglycerol <-> Glycerol + Galactose  (cytosol)
   Genes: 303541_._4_._peg_._1205

10. ATP:D-galactose 1-phosphotransferase, EC 2.7.1.6
   ATP + Galactose <-> ADP + H+ + D-Galactose 1-phosphate  (cytosol)
   Genes: 303541_._4_._peg_._1440

11. UTP:alpha-D-galactose-1-phosphate uridylyltransferase, EC 2.7.7.10
   UTP + D-Galactose 1-phosphate <-> PPi + UDP-galactose  (cytosol)
   Genes: 303541_._4_._peg_._1154 or 303541_._4_._peg_._1439

12. UDPglucose 4-epimerase, EC 5.1.3.2
   UDP-glucose <-> UDP-galactose  (cytosol)
   Genes: 303541_._4_._peg_._1505 or 303541_._4_._peg_._273

13. Melibiitol galactohydrolase, EC 3.2.1.22
   H2O + Melibiitol <-> Galactose + Sorbitol  (cytosol)
   Genes: 303541_._4_._peg_._1205

14. a-galactosidase (stachyose), EC 3.2.1.22
   H2O + Stachyose -> Galactose + Melitose  (cytosol)
   Genes: 303541_._4_._peg_._1205

15. Raffinose galactohydrolase, EC 3.2.1.22
   H2O + Melitose -> Sucrose + Galactose  (cytosol)
   Genes: 303541_._4_._peg_._1205

16. sucrose glucohydrolase, EC 3.2.1.10, 3.2.1.20, 3.2.1.48
   H2O + Sucrose -> D-Glucose + D-Fructose  (cytosol)
   Genes: 303541_._4_._peg_._762 or (303541_._4_._peg_._1364 or 303541_._4_._peg_._34)

17. rxn03838, EC 3.2.1.22
   H2O + Manninotriose -> Galactose + Melibiose  (cytosol)
   Genes: 303541_._4_._peg_._1205

Genes: 303541_._4_._peg_._1280, 303541_._4_._peg_._1281, 303541_._4_._peg_._1205, 303541_._4_._peg_._963, 303541_._4_._peg_._375, 303541_._4_._peg_._1440, 303541_._4_._peg_._1505, 303541_._4_._peg_._273, 303541_._4_._peg_._1532, 303541_._4_._peg_._762, 303541_._4_._peg_._1364, 303541_._4_._peg_._34, 303541_._4_._peg_._1154, 303541_._4_._peg_._1439